One subsystem of AGORA2 Bacteroides xylanisolvens CL03T12C04, a genome-scale metabolic model of Bacteroides xylanisolvens CL03T12C04, version 2.01: 6 reactions and 1 gene.

1. 7alpha,12alpha-dihydroxy-3-oxochol-4-enoate hydro-lyase
   7alpha,12alpha-Dihydroxy-3-oxochol-4-enoate <=> H2O + 12alpha-Hydroxy-3-oxochola-4,6-dienoate  (cytosol)
   Genes: WP_008021267.1

2. Glycochenodeoxycholate hydrolysis by bile salt hydrolase (EC 3.5.1.24), periplasmatic
   glycochenodeoxycholate + H2O => chenodeoxycholate + Glycine + H+  (periplasm)

3. Glycodeoxycholate hydrolysis by bile salt hydrolase (EC 3.5.1.24), periplasmatic
   Glycodeoxycholic Acid + H2O => deoxycholic acid + Glycine + H+  (periplasm)

4. Taurochenodeoxycholate hydrolysis by bile salt hydrolase (EC 3.5.1.24, EC 3.5.1.74), periplasmatic
   H2O + taurochenodeoxycholate => chenodeoxycholate + H+ + Taurine  (periplasm)

5. Taurocholate hydrolysis by bile salt hydrolase (EC 3.5.1.24), periplasmatic
   H2O + taurocholate => Cholate + H+ + Taurine  (periplasm)

6. Taurodeoxycholate hydrolysis by bile salt hydrolase (EC 3.5.1.24), periplasmatic
   H2O + Taurodeoxycholic acid => deoxycholic acid + Taurine  (periplasm)

Subsystem: Bile acid metabolism